One subsystem of SRR9274872.asm1 (Gibbons-Lab/2021_microbiome_course_data), a genome-scale metabolic model of an organism or community that the file does not name: 11 reactions and 8 genes.
The model file names no subsystems; reactions are grouped by the subsystem or pathway that their identifiers have in BiGG, VMH, KEGG or MetaCyc, so a group may be only a fragment of its pathway.

1. 3-Methyl-2-oxopentanoate:lipoamide oxidoreductase(decarboxylating and acceptor-2-methylpropanoylating), EC 1.2.4.4
   (S)-3-Methyl-2-oxopentanoate + H+ + Lipoamide -> S-(2-Methylbutanoyl)-dihydrolipoamide + CO2  (cytosol)
   Genes: k141_111_28
   MetaNetX MNXR94911

2. S-2-methylbutanoyl-CoA enzyme N6-dihydrolipoyllysine
   S-(2-Methylbutanoyl)-dihydrolipoamide + CoA <-> 2-Methylbutanoyl-CoA + Dihydrolipoamide  (cytosol)
   Genes: k141_111_27

3. 2-methylpropanoyl-CoA enzyme N6-dihydrolipoyllysine
   Dihydrolipoamide + Isobutyryl-CoA <-> S-(2-Methylpropanoyl)-dihydrolipoamide + CoA + H+  (cytosol)
   Genes: k141_111_27

4. Alkaline phosphatase
   Dihydroxyacetone phosphate + H2O -> Dihydroxyacetone + Phosphate  (cytosol)
   Genes: k141_113_64

5. BKDA2
   3-Methyl-2-oxobutanoate + Lipoamide -> S-(2-Methylpropanoyl)-dihydrolipoamide + CO2  (cytosol)
   Genes: k141_111_28

6. Glycerate kinase
   ATP + (R)-Glycerate -> 3-Phospho-D-glycerate + ADP + H+  (cytosol)
   Genes: k141_119_4

7. Glycerophosphodiester phosphodiesterase (Glycerophosphocholine)
   Sn-Glycero-3-phosphocholine + H2O -> Choline + Glycerol 3-phosphate + H+  (extracellular space)
   Genes: k141_138_38 or k141_17_13 or k141_60_64

8. Glycerophosphodiester phosphodiesterase (Glycerophosphoethanolamine)
   Glycerophosphoglycerol + H2O -> Glycerol 3-phosphate + Glycerol + H+  (extracellular space)
   Genes: k141_138_38 or k141_17_13 or k141_60_64

9. Glycerophosphodiester phosphodiesterase (Glycerophosphoserine)
   Glycerophosphoserine + H2O -> Glycerol 3-phosphate + H+ + L-Serine  (extracellular space)
   Genes: k141_138_38 or k141_17_13 or k141_60_64

10. Glycerophosphodiester phosphodiesterase (Glycerophosphoglycerol)
   Glycerophosphoglycerol [extracellular space] + H2O [cytosol] -> Glycerol 3-phosphate [cytosol] + Glycerol [cytosol] + H+ [cytosol]
   Genes: k141_138_38 or k141_17_13 or k141_60_64

11. NAD diphosphatase, peroxisomal
   H2O + NAD+ <-> AMP + NMN + 2 H+  (cytosol)
   Genes: k141_76_36

Subsystem: Lipid Metabolism